Pathway: Microbial metabolism in diverse environments - Escherichia coli O55:H7 CB9615 (EPEC) (part 2 of 2)
KEGG pathway eok01120
Organism: Escherichia coli O55:H7 CB9615 (EPEC) (Prokaryotes > Bacteria > Enterobacteria > Escherichia)
The steps and any description are KEGG's general ones. This genome's genes are matched to them by orthology.

## Further reactions
- Succinate semialdehyde <=> Succinate. Succinate semialdehyde + NADP+ + H2O <=> Succinate + NADPH + H+ (R00714, EC 1.2.1.16, 1.2.1.79). Catalysed by succinate-semialdehyde dehydrogenase / glutarate-semialdehyde dehydrogenase: gabD; succinate-semialdehyde dehydrogenase: yneI.
- L-Glutamate <=> L-Glutamine. 2 L-Glutamate + NADP+ <=> L-Glutamine + 2-Oxoglutarate + NADPH + H+ (R00114, EC 1.4.1.13). Catalysed by glutamate synthase (NADPH) large chain: gltB; glutamate synthase (NADPH) small chain: gltD.
- 2-Oxoglutarate <=> Succinyl-CoA. 2-Oxoglutarate + CoA + NAD+ <=> Succinyl-CoA + CO2 + NADH + H+ (R08549, EC 1.2.1.105). Catalysed by 2-oxoglutarate dehydrogenase E1 component: sucA (G2583_0881); dihydrolipoyl dehydrogenase: lpd; 2-oxoglutarate dehydrogenase E2 component (dihydrolipoamide succinyltransferase): sucB (G2583_0882).
- L-Glutamate <=> 4-Aminobutanoate. L-Glutamate <=> 4-Aminobutanoate + CO2 (R00261, EC 4.1.1.15). Catalysed by glutamate decarboxylase: gadB (G2583_1856), gadA (G2583_4253).
- 4-Aminobutanoate <=> Succinate semialdehyde. 4-Aminobutanoate + 2-Oxoglutarate <=> Succinate semialdehyde + L-Glutamate (R01648, EC 2.6.1.19). Catalysed by 4-aminobutyrate aminotransferase: puuE (G2583_1649); 4-aminobutyrate aminotransferase / (S)-3-amino-2-methylpropionate transaminase / 5-aminovalerate transaminase: gabT.
- L-Glutamate <=> L-Glutamyl-tRNA(Glu). tRNA(Glu) + L-Glutamate + ATP <=> L-Glutamyl-tRNA(Glu) + Diphosphate + AMP (R05578, EC 6.1.1.17). Catalysed by glutamyl-tRNA synthetase: gltX (G2583_2934).
- L-Glutamyl-tRNA(Glu) <=> (S)-4-Amino-5-oxopentanoate. L-Glutamyl-tRNA(Glu) + NADPH + H+ <=> (S)-4-Amino-5-oxopentanoate + tRNA(Glu) + NADP+ (R04109, EC 1.2.1.70). Catalysed by glutamyl-tRNA reductase: hemA (G2583_1481).
- (S)-4-Amino-5-oxopentanoate <=> 5-Aminolevulinate. 5-Aminolevulinate <=> (S)-4-Amino-5-oxopentanoate (R02272, EC 5.4.3.8). Catalysed by glutamate-1-semialdehyde 2,1-aminomutase: hemL (G2583_0158).
- 5-Aminolevulinate <=> Porphobilinogen. 2 5-Aminolevulinate <=> Porphobilinogen + 2 H2O (R00036, EC 4.2.1.24). Catalysed by porphobilinogen synthase: hemB (G2583_0481).
- Porphobilinogen <=> Hydroxymethylbilane. 4 Porphobilinogen + H2O <=> Hydroxymethylbilane + 4 Ammonia (R00084, EC 2.5.1.61). Catalysed by hydroxymethylbilane synthase: hemC (G2583_4601).
- Hydroxymethylbilane <=> Uroporphyrinogen III. Hydroxymethylbilane <=> Uroporphyrinogen III + H2O (R03165, EC 4.2.1.75). Catalysed by uroporphyrinogen-III synthase: hemD (G2583_4600).
- Uroporphyrinogen III <=> Precorrin 2. 2 S-Adenosyl-L-methionine + Uroporphyrinogen III <=> 2 S-Adenosyl-L-homocysteine + Precorrin 2 (R03194, EC 2.1.1.107). Catalysed by uroporphyrin-III C-methyltransferase / precorrin-2 dehydrogenase / sirohydrochlorin ferrochelatase: cysG (G2583_4074); uroporphyrin-III C-methyltransferase: hemX (G2583_4599).
- Precorrin 2 <=> Sirohydrochlorin. Precorrin 2 + NAD+ <=> Sirohydrochlorin + NADH + H+ (R03947, EC 1.3.1.76). Catalysed by uroporphyrin-III C-methyltransferase / precorrin-2 dehydrogenase / sirohydrochlorin ferrochelatase: cysG.
- Isocitrate <=> Glyoxylate. Isocitrate <=> Succinate + Glyoxylate (R00479, EC 4.1.3.1). Catalysed by isocitrate/methylisocitrate lyase: aceA.
- 3-Phospho-D-glycerate <=> 3-Phosphonooxypyruvate. 3-Phospho-D-glycerate + NAD+ <=> 3-Phosphonooxypyruvate + NADH + H+ (R01513, EC 1.1.1.95). Catalysed by D-3-phosphoglycerate dehydrogenase / 2-oxoglutarate reductase: serA (G2583_3568).
- Glycerone phosphate <=> Methylglyoxal. Glycerone phosphate <=> Methylglyoxal + Orthophosphate (R01016, EC 4.2.3.3). Catalysed by methylglyoxal synthase: mgsA (G2583_1198).
- D-Ribose 5-phosphate <=> 5-Phospho-alpha-D-ribose 1-diphosphate. ATP + D-Ribose 5-phosphate <=> AMP + 5-Phospho-alpha-D-ribose 1-diphosphate (R01049, EC 2.7.6.1). Catalysed by ribose-phosphate pyrophosphokinase: prs (G2583_1478).
- L-Serine <=> O-Acetyl-L-serine. L-Serine + Acetyl-CoA <=> O-Acetyl-L-serine + CoA (R00586, EC 2.3.1.30). Catalysed by serine O-acetyltransferase: cysE (G2583_4346), G2583_pO550082.
- Hydrogen sulfide + O-Acetyl-L-serine <=> Acetate + L-Cysteine. O-Acetyl-L-serine + Hydrogen sulfide <=> L-Cysteine + Acetate (R00897, EC 2.5.1.47). Catalysed by cysteine synthase: cysK (G2583_2946).
- L-Serine <=> 5,10-Methylenetetrahydromethanopterin. L-Serine + 5,6,7,8-Tetrahydromethanopterin <=> 5,10-Methylenetetrahydromethanopterin + Glycine + H2O (R09099, EC 2.1.2.1). Catalysed by glycine hydroxymethyltransferase: glyA.
- 2-Phospho-D-glycerate <=> 3-Phospho-D-glycerate (R01518, EC 5.4.2.11, 5.4.2.12). Catalysed by 2,3-bisphosphoglycerate-dependent phosphoglycerate mutase: gpmA (G2583_0921); 2,3-bisphosphoglycerate-independent phosphoglycerate mutase: gpmM (G2583_4351); 2,3-bisphosphoglycerate-dependent phosphoglycerate mutase: ytjC (G2583_5254).
- alpha-D-Glucose 6-phosphate <=> beta-D-Fructose 6-phosphate (R02740, EC 5.3.1.9). Catalysed by glucose-6-phosphate isomerase: pgi.
- 4-Maleylacetoacetate <=> 4-Fumarylacetoacetate (R03181, EC 5.2.1.2). Catalysed by maleylacetoacetate isomerase: maiA (G2583_2679).
- 2,5-Dihydroxybenzoate <=> Maleylpyruvate. 2,5-Dihydroxybenzoate + Oxygen <=> Maleylpyruvate (R02656, EC 1.13.11.4). Catalysed by gentisate 1,2-dioxygenase: gtdA (G2583_2681).
- 3-Fumarylpyruvate <=> Fumarate + Pyruvate. 3-Fumarylpyruvate + H2O <=> Fumarate + Pyruvate (R01085, EC 3.7.1.20). Catalysed by fumarylpyruvate hydrolase: G2583_2680.
- 4-Hydroxybenzoate <=> Phenol. 4-Hydroxybenzoate <=> Phenol + CO2 (R01238, EC 4.1.1.61). Catalysed by vanillate/4-hydroxybenzoate decarboxylase subunit C: kpdC (G2583_3386); flavin prenyltransferase: ubiX (G2583_2848), padI (G2583_3387); vanillate/4-hydroxybenzoate decarboxylase subunit D: kpdD (G2583_3385).
- Formate <=> CO2. Formate + NAD+ <=> H+ + CO2 + NADH (R00519, EC 1.17.1.9). Catalysed by formate dehydrogenase iron-sulfur subunit: fdoH (G2583_4697); formate dehydrogenase subunit gamma: fdoI (G2583_4696).
- 3-Hydroxybenzoate <=> 2,5-Dihydroxybenzoate. 3-Hydroxybenzoate + Oxygen + NADH + H+ <=> 2,5-Dihydroxybenzoate + NAD+ + H2O (R02589, EC 1.14.13.24). Catalysed by 3-hydroxybenzoate 6-monooxygenase: G2583_2678.
- S-(Hydroxymethyl)glutathione <=> S-Formylglutathione. S-(Hydroxymethyl)glutathione + NAD+ <=> S-Formylglutathione + NADH + H+ (R06983, EC 1.1.1.284). Catalysed by S-(hydroxymethyl)glutathione dehydrogenase / alcohol dehydrogenase: frmA (G2583_0469).
- S-Formylglutathione <=> Formate. S-Formylglutathione + H2O <=> Formate + Glutathione (R00527, EC 3.1.2.12). Catalysed by S-formylglutathione hydrolase: frmB (G2583_0468), yeiG (G2583_2697).
- D-Gluconic acid <=> 6-Phospho-D-gluconate. ATP + D-Gluconic acid <=> ADP + 6-Phospho-D-gluconate (R01737, EC 2.7.1.12). Catalysed by gluconokinase: gntK (G2583_4139).
- D-Gluconic acid <=> 2-Keto-D-gluconic acid. D-Gluconic acid + NADP+ <=> 2-Keto-D-gluconic acid + NADPH + H+ (R01739, EC 1.1.1.215). Catalysed by glyoxylate/hydroxypyruvate/2-ketogluconate reductase: ghrB.
- 2-Dehydro-3-deoxy-D-gluconate <=> (4S)-4,6-Dihydroxy-2,5-dioxohexanoate. 2-Dehydro-3-deoxy-D-gluconate + NAD+ <=> (4S)-4,6-Dihydroxy-2,5-dioxohexanoate + NADH + H+ (R01542, EC 1.1.1.127). Catalysed by 2-dehydro-3-deoxy-D-gluconate 5-dehydrogenase: kduD (G2583_3499).
- L-Aspartate 4-semialdehyde <=> (2S,4S)-4-Hydroxy-2,3,4,5-tetrahydrodipicolinate. L-Aspartate 4-semialdehyde + Pyruvate <=> (2S,4S)-4-Hydroxy-2,3,4,5-tetrahydrodipicolinate + H2O (R10147, EC 4.3.3.7). Catalysed by 4-hydroxy-tetrahydrodipicolinate synthase: dapA (G2583_3001).
- 3-Hydroxypimeloyl-CoA <=> 3-Oxopimeloyl-CoA. 3-Hydroxypimeloyl-CoA + NAD+ <=> 3-Oxopimeloyl-CoA + NADH + H+ (R05305, EC 1.1.1.35). Catalysed by 3-hydroxyacyl-CoA dehydrogenase / enoyl-CoA hydratase / 3-hydroxybutyryl-CoA epimerase: fadJ; 3-hydroxyacyl-CoA dehydrogenase / enoyl-CoA hydratase / 3-hydroxybutyryl-CoA epimerase / enoyl-CoA isomerase: fadB.
- 3-Oxopimeloyl-CoA <=> Glutaryl-CoA. 3-Oxopimeloyl-CoA + CoA <=> Glutaryl-CoA + Acetyl-CoA (R05586, EC 2.3.1.16). Catalysed by acetyl-CoA acyltransferase: fadI, fadA.
- Xanthine <=> Urate. Xanthine + NAD+ + H2O <=> Urate + NADH + H+ (R02103, EC 1.17.1.4). Catalysed by xanthine dehydrogenase molybdenum-binding subunit: xdhA (G2583_3520); xanthine dehydrogenase YagR molybdenum-binding subunit: yagR (G2583_0376); xanthine dehydrogenase YagS FAD-binding subunit: yagS (G2583_0377); xanthine dehydrogenase FAD-binding subunit: xdhB (G2583_3521); xanthine dehydrogenase iron-sulfur-binding subunit: xdhC (G2583_3522); xanthine dehydrogenase YagT iron-sulfur-binding subunit: yagT (G2583_0378).
- 5-Hydroxyisourate <=> 5-Hydroxy-2-oxo-4-ureido-2,5-dihydro-1H-imidazole-5-carboxylate. 5-Hydroxyisourate + H2O <=> 5-Hydroxy-2-oxo-4-ureido-2,5-dihydro-1H-imidazole-5-carboxylate (R06601, EC 3.5.2.17). Catalysed by 5-hydroxyisourate hydrolase: yedX (G2583_2420).
- (S)-Allantoin <=> Allantoate. (S)-Allantoin + H2O <=> Allantoate (R02425, EC 3.5.2.5). Catalysed by allantoinase: allB (G2583_0632).
- Ammonia <=> L-Glutamine. ATP + L-Glutamate + Ammonia <=> ADP + Orthophosphate + L-Glutamine (R00253, EC 6.3.1.2). Catalysed by glutamine synthetase: glnA (G2583_4670).
- (S)-Ureidoglycolate <=> Oxalureate. (S)-Ureidoglycolate + NAD+ <=> Oxalureate + NADH + H+ (R02935, EC 1.1.1.350). Catalysed by ureidoglycolate dehydrogenase (NAD+): allD (G2583_0637).
- (S)-Ureidoglycolate <=> Oxalureate. (S)-Ureidoglycolate + NADP+ <=> Oxalureate + NADPH + H+ (R02936, EC 1.1.1.154). Catalysed by ureidoglycolate dehydrogenase (NAD+): allD.
- Allantoate <=> (S)-Ureidoglycine. Allantoate + H2O <=> (S)-Ureidoglycine + Ammonia + CO2 (R02423, EC 3.5.3.9). Catalysed by allantoate deiminase: allC (G2583_0636).
- (S)-Ureidoglycine <=> (S)-Ureidoglycolate. (S)-Ureidoglycine + H2O <=> (S)-Ureidoglycolate + Ammonia (R05554, EC 3.5.3.26). Catalysed by (S)-ureidoglycine aminohydrolase: ylbA (G2583_0635).
- Dimethyl sulfide <=> Dimethyl sulfoxide. Dimethyl sulfide + Menaquinone + H2O <=> Dimethyl sulfoxide + Menaquinol (R09501, EC 1.8.5.3). Catalysed by anaerobic dimethyl sulfoxide reductase subunit A: dmsA (G2583_1131); anaerobic dimethyl sulfoxide reductase subunit B: dmsB (G2583_1132); anaerobic dimethyl sulfoxide reductase subunit C: dmsC (G2583_1133).
- 3'-Phosphoadenylyl sulfate <=> Adenylyl sulfate. 3'-Phosphoadenylyl sulfate + H2O <=> Adenylyl sulfate + Orthophosphate (R00508, EC 3.1.3.7). Catalysed by 3'(2'), 5'-bisphosphate nucleotidase: cysQ (G2583_5044).
- O-Succinyl-L-homoserine + Hydrogen sulfide <=> L-Homocysteine + Succinate (R01288, EC 2.5.1.48). Catalysed by cystathionine gamma-synthase: metB (G2583_4751).
- Thiosulfate <=> Sulfite. Thiosulfate + Cyanide ion <=> Sulfite + Thiocyanate (R01931, EC 2.8.1.1). Catalysed by thiosulfate/3-mercaptopyruvate sulfurtransferase: sseA (G2583_3050); thiosulfate sulfurtransferase: glpE (G2583_4124); thiosulfate sulfurtransferase: pspE (G2583_1655).
- Thiosulfate <=> Hydrogen sulfide. Thiosulfate + Menaquinol <=> Sulfite + Hydrogen sulfide + Menaquinone (R10149, EC 1.8.5.5). Catalysed by thiosulfate reductase cytochrome b subunit: ydhU (G2583_2065).
- Carbamoyl phosphate <=> Ammonia + CO2. ATP + Ammonia + HCO3- <=> ADP + Carbamoyl phosphate + H2O (R00150, EC 2.7.2.2). Catalysed by carbamate kinase: yahI (G2583_0428), ybcF (G2583_0641), yqeA (G2583_3528).
- D-Glucose 1-phosphate <=> UDP-glucose. UTP + D-Glucose 1-phosphate <=> Diphosphate + UDP-glucose (R00289, EC 2.7.7.9). Catalysed by UTP--glucose-1-phosphate uridylyltransferase: galU (G2583_1510), galF (G2583_2564).
- UDP-glucose <=> UDP-glucuronate. UDP-glucose + H2O + 2 NAD+ <=> UDP-glucuronate + 2 NADH + 2 H+ (R00286, EC 1.1.1.22). Catalysed by UDPglucose 6-dehydrogenase: ugd (G2583_2549).
- O-Phospho-L-serine <=> L-Serine. O-Phospho-L-serine + H2O <=> L-Serine + Orthophosphate (R00582, EC 3.1.3.3). Catalysed by phosphoserine phosphatase: serB (G2583_5247).
- (R)-Lactate <=> Pyruvate. (R)-Lactate + NAD+ <=> Pyruvate + NADH + H+ (R00704, EC 1.1.1.28). Catalysed by D-lactate dehydrogenase (quinone): dld (G2583_2670); D-lactate dehydrogenase: ldhA (G2583_1757).
- Ethanol <=> Acetaldehyde. Ethanol + NADP+ <=> Acetaldehyde + NADPH + H+ (R00746, EC 1.1.1.2). Catalysed by alcohol/geraniol dehydrogenase (NADP+): yjgB (G2583_5094); alcohol dehydrogenase (NADP+): yahK (G2583_0435).
- Ethanol <=> Acetaldehyde. Ethanol + NAD+ <=> Acetaldehyde + NADH + H+ (R00754, EC 1.1.1.1). Catalysed by S-(hydroxymethyl)glutathione dehydrogenase / alcohol dehydrogenase: frmA; alcohol dehydrogenase: eutG (G2583_2975); acetaldehyde dehydrogenase / alcohol dehydrogenase: adhE; alcohol dehydrogenase, propanol-preferring: adhP (G2583_1841); alcohol dehydrogenase: yiaY (G2583_4325).
- D-Fructose 1-phosphate <=> Glycerone phosphate. D-Fructose 1-phosphate <=> Glycerone phosphate + D-Glyceraldehyde (R02568, EC 4.1.2.13). Catalysed by fructose-bisphosphate aldolase, class II: fbaA, G2583_4912; fructose-bisphosphate aldolase, class I: fbaB.
- D-Glucose 1-phosphate <=> alpha-D-Glucose. D-Glucose 1-phosphate + H2O <=> alpha-D-Glucose + Orthophosphate (R00947, EC 3.1.3.10). Catalysed by glucose-1-phosphatase: agp (G2583_1236); glucose-1-phosphatase: yihX (G2583_4686).
- alpha-D-Glucose <=> beta-D-Glucose (R01602, EC 5.1.3.3). Catalysed by aldose 1-epimerase: galM (G2583_0922), yihR (G2583_4680).
- beta-D-Glucose <=> beta-D-Glucose 6-phosphate. ATP + beta-D-Glucose <=> ADP + beta-D-Glucose 6-phosphate (R01600, EC 2.7.1.2). Catalysed by glucokinase: glk (G2583_2921).
- alpha-D-Glucose <=> alpha-D-Glucose 6-phosphate. ATP + alpha-D-Glucose <=> ADP + alpha-D-Glucose 6-phosphate (R01786, EC 2.7.1.2). Catalysed by glucokinase: glk.
- D-Glucose 1-phosphate <=> alpha-D-Glucose 6-phosphate (R00959, EC 5.4.2.2). Catalysed by phosphoglucomutase: pgm (G2583_0849).
- Butanal <=> Butanoyl-CoA. Butanal + CoA + NAD+ <=> Butanoyl-CoA + NADH + H+ (R01172, EC 1.2.1.10). Catalysed by acetaldehyde dehydrogenase / alcohol dehydrogenase: adhE; acetaldehyde dehydrogenase: mhpF.
- Benzoyl phosphate <=> Benzoate. Benzoyl phosphate + H2O <=> Benzoate + Orthophosphate (R01421, EC 3.6.1.7). Catalysed by acylphosphatase: yccX (G2583_1203).
- D-Glucuronate <=> D-Fructuronate (R01482, EC 5.3.1.12). Catalysed by glucuronate isomerase: uxaC.
- Pyridoxine <=> Pyridoxal. Pyridoxine + NADP+ <=> Pyridoxal + NADPH + H+ (R01708, EC 1.1.1.65). Catalysed by pyridoxine 4-dehydrogenase: ydbC (G2583_1764).
- Pyridoxamine <=> Pyridoxal. Pyridoxamine + H2O + Oxygen <=> Pyridoxal + Ammonia + Hydrogen peroxide (R01710, EC 1.4.3.5). Catalysed by pyridoxamine 5'-phosphate oxidase: pdxH (G2583_2033).
- Pyridoxine <=> Pyridoxal. Pyridoxine + Oxygen <=> Pyridoxal + Hydrogen peroxide (R01711, EC 1.4.3.5). Catalysed by pyridoxamine 5'-phosphate oxidase: pdxH.
- L-Homoserine <=> O-Phospho-L-homoserine. ATP + L-Homoserine <=> ADP + O-Phospho-L-homoserine (R01771, EC 2.7.1.39). Catalysed by homoserine kinase: thrB (G2583_0003).
- O-Phospho-L-homoserine <=> L-Threonine. O-Phospho-L-homoserine + H2O <=> L-Threonine + Orthophosphate (R01466, EC 4.2.3.1). Catalysed by threonine synthase: thrC (G2583_0004).
- L-Threonine <=> Glycine. L-Threonine <=> Glycine + Acetaldehyde (R00751, EC 4.1.2.48). Catalysed by threonine aldolase: ltaE (G2583_1107).
- L-Homoserine <=> L-Aspartate 4-semialdehyde. L-Homoserine + NAD+ <=> L-Aspartate 4-semialdehyde + NADH + H+ (R01773, EC 1.1.1.3). Catalysed by bifunctional aspartokinase / homoserine dehydrogenase 1: thrA; bifunctional aspartokinase / homoserine dehydrogenase 2: metL.
- L-Homoserine <=> L-Aspartate 4-semialdehyde. L-Homoserine + NADP+ <=> L-Aspartate 4-semialdehyde + NADPH + H+ (R01775, EC 1.1.1.3). Catalysed by bifunctional aspartokinase / homoserine dehydrogenase 1: thrA; bifunctional aspartokinase / homoserine dehydrogenase 2: metL.
- L-Homoserine <=> O-Succinyl-L-homoserine. Succinyl-CoA + L-Homoserine <=> CoA + O-Succinyl-L-homoserine (R01777, EC 2.3.1.46). Catalysed by homoserine O-succinyltransferase/O-acetyltransferase: metA (G2583_4830).
- Pectin <=> Pectate. Pectin + n H2O <=> n Methanol + Pectate (R02362, EC 3.1.1.11). Catalysed by pectinesterase: ybhC (G2583_0938).
- L-Rhamnose <=> L-Rhamnulose (R02437, EC 5.3.1.14). Catalysed by L-rhamnose isomerase: rhaA (G2583_4708).
- L-Rhamnulose <=> L-Rhamnulose 1-phosphate. ATP + L-Rhamnulose <=> ADP + L-Rhamnulose 1-phosphate (R03014, EC 2.7.1.5). Catalysed by rhamnulokinase: rhaB (G2583_4709).
- L-Rhamnulose 1-phosphate <=> (S)-Lactaldehyde + Glycerone phosphate. L-Rhamnulose 1-phosphate <=> Glycerone phosphate + (S)-Lactaldehyde (R02263, EC 4.1.2.19). Catalysed by rhamnulose-1-phosphate aldolase: rhaD (G2583_4707).
- (S)-Lactaldehyde <=> (S)-Lactate. (S)-Lactaldehyde + NAD+ + H2O <=> (S)-Lactate + NADH + H+ (R01446, EC 1.2.1.22). Catalysed by lactaldehyde dehydrogenase / glycolaldehyde dehydrogenase: aldA.
- L-Rhamnonate <=> 2-Dehydro-3-deoxy-L-rhamnonate. L-Rhamnonate <=> 2-Dehydro-3-deoxy-L-rhamnonate + H2O (R03774, EC 4.2.1.90). Catalysed by L-rhamnonate dehydratase: yfaW (G2583_2787).
- 2-Dehydro-3-deoxy-L-rhamnonate <=> (S)-Lactaldehyde. 2-Dehydro-3-deoxy-L-rhamnonate <=> (S)-Lactaldehyde + Pyruvate (R02261, EC 4.1.2.53). Catalysed by 2-dehydro-3-deoxy-L-rhamnonate aldolase: yfaU (G2583_2785).
- D-Mannonate <=> D-Fructuronate. D-Mannonate + NAD+ <=> D-Fructuronate + NADH + H+ (R02454, EC 1.1.1.57). Catalysed by fructuronate reductase: ydfI (G2583_1909), uxuB (G2583_5124).
- Trimethylamine N-oxide <=> Trimethylamine. Trimethylamine + 2 Ferricytochrome c + H2O <=> Trimethylamine N-oxide + 2 Ferrocytochrome c + 2 H+ (R02560, EC 1.7.2.3). Catalysed by trimethylamine-N-oxide reductase (cytochrome c): torA (G2583_1231); trimethylamine-N-oxide reductase (cytochrome c): torZ (G2583_2324).
- N-Succinyl-LL-2,6-diaminoheptanedioate <=> LL-2,6-Diaminoheptanedioate. N-Succinyl-LL-2,6-diaminoheptanedioate + H2O <=> Succinate + LL-2,6-Diaminoheptanedioate (R02734, EC 3.5.1.18). Catalysed by succinyl-diaminopimelate desuccinylase: dapE (G2583_2994).
- LL-2,6-Diaminoheptanedioate <=> meso-2,6-Diaminoheptanedioate (R02735, EC 5.1.1.7). Catalysed by diaminopimelate epimerase: dapF (G2583_4606).
- meso-2,6-Diaminoheptanedioate <=> L-Lysine. meso-2,6-Diaminoheptanedioate <=> L-Lysine + CO2 (R00451, EC 4.1.1.20). Catalysed by diaminopimelate decarboxylase: lysA (G2583_3495).
- Oxamate + Carbamoyl phosphate <=> Oxalureate. Carbamoyl phosphate + Oxamate <=> Orthophosphate + Oxalureate (R02937, EC 2.1.3.5). Catalysed by oxamate carbamoyltransferase subunit AllF: fdrA (G2583_0638); oxamate carbamoyltransferase subunit AllG: ylbE (G2583_0639); oxamate carbamoyltransferase subunit AllH: ylbF (G2583_0640).
- L-Fucose <=> L-Fuculose (R03163, EC 5.3.1.25, 5.3.1.3). Catalysed by L-fucose/D-arabinose isomerase: fucI (G2583_3455).
- L-Fuculose <=> L-Fuculose 1-phosphate. ATP + L-Fuculose <=> ADP + L-Fuculose 1-phosphate (R03241, EC 2.7.1.51). Catalysed by L-fuculokinase: fucK (G2583_3456).
- L-Fuculose 1-phosphate <=> (S)-Lactaldehyde + Glycerone phosphate. L-Fuculose 1-phosphate <=> Glycerone phosphate + (S)-Lactaldehyde (R02262, EC 4.1.2.17). Catalysed by L-fuculose-phosphate aldolase: fucA (G2583_3453).
- D-Fructose <=> D-Fructose 1-phosphate. Protein N(pi)-phospho-L-histidine + D-Fructose <=> Protein histidine + D-Fructose 1-phosphate (R03232, EC 2.7.1.202). Catalysed by fructose PTS system EIIBC or EIIC component: fruA (G2583_2710).
- Geraniol <=> Geranial. Geraniol + NADP+ <=> Geranial + NADPH + H+ (R03581, EC 1.1.1.183). Catalysed by alcohol/geraniol dehydrogenase (NADP+): yjgB.
- 7-Methyl-3-oxo-6-octenoyl-CoA <=> 5-Methylhex-4-enoyl-CoA + Acetyl-CoA. 7-Methyl-3-oxo-6-octenoyl-CoA + CoA <=> 5-Methylhex-4-enoyl-CoA + Acetyl-CoA (R08091, EC 2.3.1.16). Catalysed by acetyl-CoA acyltransferase: fadI, fadA.
- (2E)-5-Methylhexa-2,4-dienoyl-CoA <=> 3-Hydroxy-5-methylhex-4-enoyl-CoA. (2E)-5-Methylhexa-2,4-dienoyl-CoA + H2O <=> 3-Hydroxy-5-methylhex-4-enoyl-CoA (R08093, EC 4.2.1.17). Catalysed by 3-hydroxyacyl-CoA dehydrogenase / enoyl-CoA hydratase / 3-hydroxybutyryl-CoA epimerase: fadJ; 3-hydroxyacyl-CoA dehydrogenase / enoyl-CoA hydratase / 3-hydroxybutyryl-CoA epimerase / enoyl-CoA isomerase: fadB.
- 3-Hydroxy-5-methylhex-4-enoyl-CoA <=> 5-Methyl-3-oxo-4-hexenoyl-CoA. 3-Hydroxy-5-methylhex-4-enoyl-CoA + NAD+ <=> 5-Methyl-3-oxo-4-hexenoyl-CoA + NADH + H+ (R08094, EC 1.1.1.35). Catalysed by 3-hydroxyacyl-CoA dehydrogenase / enoyl-CoA hydratase / 3-hydroxybutyryl-CoA epimerase: fadJ; 3-hydroxyacyl-CoA dehydrogenase / enoyl-CoA hydratase / 3-hydroxybutyryl-CoA epimerase / enoyl-CoA isomerase: fadB.
- 5-Methyl-3-oxo-4-hexenoyl-CoA <=> 3-Methylcrotonyl-CoA. 5-Methyl-3-oxo-4-hexenoyl-CoA + CoA <=> 3-Methylcrotonyl-CoA + Acetyl-CoA (R08095, EC 2.3.1.16). Catalysed by acetyl-CoA acyltransferase: fadI, fadA.
- O-Phospho-L-serine <=> 3-Phosphonooxypyruvate. O-Phospho-L-serine + 2-Oxoglutarate <=> 3-Phosphonooxypyruvate + L-Glutamate (R04173, EC 2.6.1.52). Catalysed by phosphoserine aminotransferase: serC (G2583_1142).
- 2,3,4,5-Tetrahydrodipicolinate <=> (2S,4S)-4-Hydroxy-2,3,4,5-tetrahydrodipicolinate. 2,3,4,5-Tetrahydrodipicolinate + NAD+ + H2O <=> (2S,4S)-4-Hydroxy-2,3,4,5-tetrahydrodipicolinate + NADH + H+ (R04198, EC 1.17.1.8). Catalysed by 4-hydroxy-tetrahydrodipicolinate reductase: dapB (G2583_0032).
- 2,3,4,5-Tetrahydrodipicolinate <=> (2S,4S)-4-Hydroxy-2,3,4,5-tetrahydrodipicolinate. 2,3,4,5-Tetrahydrodipicolinate + NADP+ + H2O <=> (2S,4S)-4-Hydroxy-2,3,4,5-tetrahydrodipicolinate + NADPH + H+ (R04199, EC 1.17.1.8). Catalysed by 4-hydroxy-tetrahydrodipicolinate reductase: dapB.
- Protoanemonin <=> cis-Acetylacrylate. Protoanemonin + H2O <=> cis-Acetylacrylate (R05510, EC 3.1.1.45). Catalysed by carboxymethylenebutenolidase: yghYX (G2583_3725), ysgA (G2583_4630).
- 2,3,4,5-Tetrahydrodipicolinate <=> N-Succinyl-2-L-amino-6-oxoheptanedioate. Succinyl-CoA + 2,3,4,5-Tetrahydrodipicolinate + H2O <=> CoA + N-Succinyl-2-L-amino-6-oxoheptanedioate (R04365, EC 2.3.1.117). Catalysed by 2,3,4,5-tetrahydropyridine-2,6-dicarboxylate N-succinyltransferase: dapD (G2583_0168).
- N-Succinyl-LL-2,6-diaminoheptanedioate <=> N-Succinyl-2-L-amino-6-oxoheptanedioate. N-Succinyl-LL-2,6-diaminoheptanedioate + 2-Oxoglutarate <=> N-Succinyl-2-L-amino-6-oxoheptanedioate + L-Glutamate (R04475, EC 2.6.1.17). Catalysed by acetylornithine/N-succinyldiaminopimelate aminotransferase: argD (G2583_4065).
- cis-4-Carboxymethylenebut-2-en-4-olide <=> 2-Maleylacetate. cis-4-Carboxymethylenebut-2-en-4-olide + H2O <=> 2-Maleylacetate (R03893, EC 3.1.1.45). Catalysed by carboxymethylenebutenolidase: yghYX, ysgA.
- trans-3-Chloro-2-propene-1-ol <=> trans-3-Chloroallyl aldehyde. trans-3-Chloro-2-propene-1-ol + NAD+ <=> trans-3-Chloroallyl aldehyde + NADH + H+ (R05233, EC 1.1.1.1). Catalysed by S-(hydroxymethyl)glutathione dehydrogenase / alcohol dehydrogenase: frmA; acetaldehyde dehydrogenase / alcohol dehydrogenase: adhE; alcohol dehydrogenase, propanol-preferring: adhP; alcohol dehydrogenase: yiaY.
- cis-3-Chloro-2-propene-1-ol <=> cis-3-Chloroallyl aldehyde. cis-3-Chloro-2-propene-1-ol + NAD+ <=> cis-3-Chloroallyl aldehyde + NADH + H+ (R05234, EC 1.1.1.1). Catalysed by S-(hydroxymethyl)glutathione dehydrogenase / alcohol dehydrogenase: frmA; acetaldehyde dehydrogenase / alcohol dehydrogenase: adhE; alcohol dehydrogenase, propanol-preferring: adhP; alcohol dehydrogenase: yiaY.
- Benzoylacetyl-CoA <=> Benzoyl-CoA. Benzoylacetyl-CoA + CoA <=> Benzoyl-CoA + Acetyl-CoA (R05506, EC 2.3.1.16). Catalysed by acetyl-CoA acyltransferase: fadI, fadA.
- 3-(2,3-Dihydroxyphenyl)propanoate <=> 2-Hydroxy-6-oxonona-2,4-diene-1,9-dioate. 3-(2,3-Dihydroxyphenyl)propanoate + Oxygen <=> 2-Hydroxy-6-oxonona-2,4-diene-1,9-dioate (R04376, EC 1.13.11.16). Catalysed by 2,3-dihydroxyphenylpropionate 1,2-dioxygenase: mhpB.
- 3-(3-Hydroxyphenyl)propanoic acid <=> 3-(2,3-Dihydroxyphenyl)propanoate. 3-(3-Hydroxyphenyl)propanoic acid + Oxygen + NADH + H+ <=> 3-(2,3-Dihydroxyphenyl)propanoate + H2O + NAD+ (R06786, EC 1.14.13.127). Catalysed by 3-(3-hydroxy-phenyl)propionate hydroxylase: mhpA.
- Phenylpropanoate <=> cis-3-(Carboxy-ethyl)-3,5-cyclo-hexadiene-1,2-diol. Phenylpropanoate + Oxygen + NADH + H+ <=> cis-3-(Carboxy-ethyl)-3,5-cyclo-hexadiene-1,2-diol + NAD+ (R06782, EC 1.14.12.19). Catalysed by 3-phenylpropionate/trans-cinnamate dioxygenase ferredoxin reductase component: hcaD; 3-phenylpropionate/trans-cinnamate dioxygenase subunit alpha: hcaE; 3-phenylpropionate/trans-cinnamate dioxygenase subunit beta: hcaF; 3-phenylpropionate/trans-cinnamate dioxygenase ferredoxin component: hcaC.
- cis-3-(Carboxy-ethyl)-3,5-cyclo-hexadiene-1,2-diol <=> 3-(2,3-Dihydroxyphenyl)propanoate. cis-3-(Carboxy-ethyl)-3,5-cyclo-hexadiene-1,2-diol + NAD+ <=> 3-(2,3-Dihydroxyphenyl)propanoate + NADH + H+ (R06784, EC 1.3.1.87). Catalysed by 2,3-dihydroxy-2,3-dihydrophenylpropionate dehydrogenase: hcaB.
- cis-2-Chloro-4-carboxymethylenebut-2-en-1,4-olide <=> 2-Chloromaleylacetate. cis-2-Chloro-4-carboxymethylenebut-2-en-1,4-olide + H2O <=> 2-Chloromaleylacetate (R05511, EC 3.1.1.45). Catalysed by carboxymethylenebutenolidase: yghYX, ysgA.
- trans-4-Carboxymethylenebut-2-en-4-olide <=> 2-Maleylacetate. trans-4-Carboxymethylenebut-2-en-4-olide + H2O <=> 2-Maleylacetate (R06838, EC 3.1.1.45). Catalysed by carboxymethylenebutenolidase: yghYX, ysgA.
- D-Mannonate <=> 2-Dehydro-3-deoxy-D-gluconate. D-Mannonate <=> 2-Dehydro-3-deoxy-D-gluconate + H2O (R05606, EC 4.2.1.8). Catalysed by mannonate dehydratase: uxuA (G2583_5123); mannonate dehydratase: rspA (G2583_1975).
- 2,5-Dichloro-carboxymethylenebut-2-en-4-olide <=> 2,5-Dichloro-4-oxohex-2-enedioate. 2,5-Dichloro-carboxymethylenebut-2-en-4-olide + H2O <=> 2,5-Dichloro-4-oxohex-2-enedioate (R06835, EC 3.1.1.45). Catalysed by carboxymethylenebutenolidase: yghYX, ysgA.
- 1-Hydroxymethylnaphthalene <=> 1-Naphthaldehyde. 1-Hydroxymethylnaphthalene + NAD+ <=> 1-Naphthaldehyde + NADH + H+ (R06917, EC 1.1.1.1). Catalysed by S-(hydroxymethyl)glutathione dehydrogenase / alcohol dehydrogenase: frmA; acetaldehyde dehydrogenase / alcohol dehydrogenase: adhE; alcohol dehydrogenase, propanol-preferring: adhP; alcohol dehydrogenase: yiaY.
- (2-Naphthyl)methanol <=> 2-Naphthaldehyde. (2-Naphthyl)methanol + NAD+ <=> 2-Naphthaldehyde + NADH + H+ (R06927, EC 1.1.1.1). Catalysed by S-(hydroxymethyl)glutathione dehydrogenase / alcohol dehydrogenase: frmA; acetaldehyde dehydrogenase / alcohol dehydrogenase: adhE; alcohol dehydrogenase, propanol-preferring: adhP; alcohol dehydrogenase: yiaY.
- 3-Hydroxy-5-oxohexanoate <=> 3-Hydroxy-5-oxohexanoyl-CoA. 3-Hydroxy-5-oxohexanoate + Acetyl-CoA <=> 3-Hydroxy-5-oxohexanoyl-CoA + Acetate (R07832, EC 2.8.3.8). Catalysed by acetate CoA-transferase: ydiF (G2583_2091).
- Trinitrotoluene <=> 4-Hydroxylamino-2,6-dinitrotoluene. Trinitrotoluene + 2 NADPH + 2 H+ <=> 4-Hydroxylamino-2,6-dinitrotoluene + 2 NADP+ + H2O (R08014, EC 1.-.-.-). Catalysed by nitroreductase: nfsA (G2583_1082); nitroreductase / dihydropteridine reductase: nfsB (G2583_0739); N-ethylmaleimide reductase: nemA (G2583_2045).
- 2,4-Diamino-6-nitrotoluene <=> 2,4-Diamino-6-hydroxylaminotoluene (R08034, EC 1.12.99.6). Catalysed by hydrogenase large subunit: hyaB (G2583_1208), hybC (G2583_3720); hydrogenase small subunit: hyaA (G2583_1207), hybO (G2583_3723).
- Trinitrotoluene <=> 4-Hydroxylamino-2,6-dinitrotoluene. Trinitrotoluene + 2 NADH + 2 H+ <=> 4-Hydroxylamino-2,6-dinitrotoluene + 2 NAD+ + H2O (R08017, EC 1.-.-.-). Catalysed by nitroreductase: nfsA; nitroreductase / dihydropteridine reductase: nfsB; N-ethylmaleimide reductase: nemA.
- Trinitrotoluene <=> 2-Hydroxylamino-4,6-dinitrotoluene. Trinitrotoluene + 2 NADH + 2 H+ <=> 2-Hydroxylamino-4,6-dinitrotoluene + 2 NAD+ + H2O (R08042, EC 1.-.-.-). Catalysed by nitroreductase: nfsA; nitroreductase / dihydropteridine reductase: nfsB; N-ethylmaleimide reductase: nemA.
- Nerol <=> cis-Citral. Nerol + NADP+ <=> cis-Citral + NADPH + H+ (R08083, EC 1.1.1.183). Catalysed by alcohol/geraniol dehydrogenase (NADP+): yjgB.
- 5-Fluoromuconolactone <=> 2-Maleylacetate. 5-Fluoromuconolactone + H2O <=> 2-Maleylacetate + Hydrofluoric acid (R08120, EC 3.1.1.45). Catalysed by carboxymethylenebutenolidase: yghYX, ysgA.
- 4-Fluoromuconolactone <=> 2-Maleylacetate. 4-Fluoromuconolactone + H2O <=> 2-Maleylacetate + Hydrofluoric acid (R08121, EC 3.1.1.45). Catalysed by carboxymethylenebutenolidase: yghYX, ysgA.
- 2,3,5-Trichlorodienelactone <=> 2,3,5-Trichloromaleylacetate. 2,3,5-Trichlorodienelactone + H2O <=> 2,3,5-Trichloromaleylacetate (R09136, EC 3.1.1.45). Catalysed by carboxymethylenebutenolidase: yghYX, ysgA.
- 3-Chloro-2-methyldienelactone <=> 3-Chloro-2-methylmaleylacetate. 3-Chloro-2-methyldienelactone + H2O <=> 3-Chloro-2-methylmaleylacetate (R09220, EC 3.1.1.45). Catalysed by carboxymethylenebutenolidase: yghYX, ysgA.
- 2-Chloro-5-methyl-cis-dienelactone <=> 2-Chloro-5-methylmaleylacetate. 2-Chloro-5-methyl-cis-dienelactone + H2O <=> 2-Chloro-5-methylmaleylacetate (R09222, EC 3.1.1.45). Catalysed by carboxymethylenebutenolidase: yghYX, ysgA.
- (R)-Lactate <=> Methylglyoxal. (R)-Lactate <=> Methylglyoxal + H2O (R09796, EC 4.2.1.130). Catalysed by D-lactate dehydratase / protein deglycase: hchA (G2583_2417).
- Methanesulfonic acid <=> Sulfite. Methanesulfonic acid + Reduced FMN + Oxygen <=> FMN + Sulfite + H2O + Formaldehyde (R10206, EC 1.14.14.34, 1.14.14.5). Catalysed by FMN reductase: ssuE (G2583_1172); alkanesulfonate monooxygenase: ssuD (G2583_1170).
- 3,24-Dioxocholest-4-en-26-oyl-CoA <=> 3-Oxochol-4-en-24-oyl-CoA. 3,24-Dioxocholest-4-en-26-oyl-CoA + CoA <=> 3-Oxochol-4-en-24-oyl-CoA + Propanoyl-CoA (R13467, EC 2.3.1.16). Catalysed by acetyl-CoA acyltransferase: fadI, fadA.
- 3,22-Dioxochol-4-en-24-oyl-CoA <=> 3-Oxopregnene-20-carboxyl-CoA. 3,22-Dioxochol-4-en-24-oyl-CoA + CoA <=> 3-Oxopregnene-20-carboxyl-CoA + Acetyl-CoA (R13471, EC 2.3.1.16). Catalysed by acetyl-CoA acyltransferase: fadI, fadA.
- 3-[(3aS,4S,5R,7aS)-5-Hydroxy-7a-methyl-1-oxooctahydro-1H-inden-4-yl]-3-oxopropanoyl-CoA <=> (3aS,4S,5R,7aS)-5-Hydroxy-7a-methyl-1-oxooctahydro-1H-indene-4-carboxyl-CoA + Acetyl-CoA. 3-[(3aS,4S,5R,7aS)-5-Hydroxy-7a-methyl-1-oxooctahydro-1H-inden-4-yl]-3-oxopropanoyl-CoA + CoA <=> (3aS,4S,5R,7aS)-5-Hydroxy-7a-methyl-1-oxooctahydro-1H-indene-4-carboxyl-CoA + Acetyl-CoA (R13479, EC 2.3.1.16). Catalysed by acetyl-CoA acyltransferase: fadI, fadA.
- 9-Carboxy-6-methyl-3,7-dioxononanoyl-CoA <=> 7-Carboxy-4-methyl-5-oxoheptanoyl-CoA. 9-Carboxy-6-methyl-3,7-dioxononanoyl-CoA + CoA <=> 7-Carboxy-4-methyl-5-oxoheptanoyl-CoA + Acetyl-CoA (R13483, EC 2.3.1.16). Catalysed by acetyl-CoA acyltransferase: fadI, fadA.

## Other genes on the map
- kduI (G2583_3500): 4-deoxy-L-threo-5-hexosulose-uronate ketol-isomerase [K01815; EC 5.3.1.17]
- fucU (G2583_3457): Fucose operon fucU protein [K02431; EC 5.1.3.29]
- torC (G2583_1230): Cytochrome c-type protein TorC [K03532]
- torD (G2583_1232): Chaperone protein torD [K03533]
- fdx (G2583_3055): 2Fe-2S ferredoxin [K04755]
- torY (G2583_2325): Cytochrome c-type protein torY [K07821]

## Modules complete in this genome
- Pentose phosphate pathway (Pentose phosphate cycle) (M00004)
- Pentose phosphate pathway, oxidative phase, glucose-6P => ribulose-5P (M00006)
- Pentose phosphate pathway, non-oxidative phase, fructose-6P => ribose-5P (M00007)
- Entner-Doudoroff pathway, glucose-6P => glyceraldehyde-3P + pyruvate (M00008)
- Assimilatory sulfate reduction, sulfate => H2S (M00176)
- Trans-cinnamate degradation, trans-cinnamate => acetyl-CoA (M00545)
- Ascorbate degradation, ascorbate => D-xylulose-5P (M00550)
- Dissimilatory nitrate reduction, nitrate => ammonia (M00530)
- Galacturonate degradation, bacteria, galacturonate => pyruvate + glyceraldehyde-3P (M00631)
- Phosphate acetyltransferase-acetate kinase pathway, acetyl-CoA => acetate (M00579)
- CAM (Crassulacean acid metabolism), dark (M00168)
- Lysine degradation, bacteria, L-lysine => succinate (M00956)
- Methylcitrate cycle (M00982)
